eco_can_v1 (matthewmoore1/Limonene-Project), a genome-scale metabolic model of Escherichia coli str. K-12 substr. MG1655: subsystems with one or two reactions
The model file names no subsystems; reactions are grouped by the subsystem or pathway that their identifiers have in BiGG, VMH, KEGG or MetaCyc, so a group may be only a fragment of its pathway.

Benzoate degradation
- CoA + 3-Oxoadipyl-CoA -> Acetyl-CoA + Succinyl-CoA in the cytoplasm. 3-oxoadipyl-CoA thiolase (EC 2.3.1.16, 2.3.1.174), encoded by paaJ.

Alternate Carbon
- trans-Aconitate <-> cis-Aconitate in the cytoplasm. aconitate isomerase (spontaneous) (EC 5.3.3.7), spontaneous (no gene).
- trans-Aconitate + S-Adenosyl-L-methionine -> E-3-carboxy-2-pentenedioate 6-methyl ester + S-Adenosyl-L-homocysteine in the cytoplasm. Trans-aconitate methyltransferase (EC 2.1.1.144), encoded by tam.

Biomass and maintenance functions
- ATP + H2O -> ADP + H+ + Phosphate in the cytoplasm. ATP maintenance requirement (EC 3.6.1.15, 3.6.1.3, 3.6.1.5), no gene assigned.
- ATP + H2O -> ADP + H+ + Phosphate in the cytoplasm. nucleoside-triphosphatase (ATP) (EC 3.6.1.15, 3.6.1.3, 3.6.1.5), encoded by hscC or rsgA.

Glycine, serine and threonine metabolism
- Betaine aldehyde + H2O + NAD+ -> Glycine betaine + 2 H+ + NADH in the cytoplasm. betaine-aldehyde dehydrogenase (EC 1.2.1.8), encoded by betB.

Alternate Carbon and Nitrogen source, Amines and Polyamines Metabolism
- Betaine aldehyde + H2O + NADP+ -> Glycine betaine + 2 H+ + NADPH in the cytoplasm. betaine-aldehyde dehydrogenase (EC 1.2.1.8), encoded by betB.

ROS Detoxification
- 2 Hydrogen peroxide -> 2 H2O + O2 in the cytoplasm. catalase (EC 1.11.1.21, 1.11.1.6), encoded by katE or katG. Closed in the default model.
- 2 H+ + 2 Superoxide anion -> Hydrogen peroxide + O2 in the cytoplasm. superoxide dismutase (EC 1.15.1.1), encoded by sodA or sodB. Closed in the default model.

Other Amino Acid Metabolism
- Choline + NAD+ -> Betaine aldehyde + H+ + NADH in the cytoplasm. choline dehydrogenase (EC 1.1.1, 1.1.1.1), encoded by betA.

Sulfite metabolism
- Hydrogen cyanide + Thiosulfate -> H+ + Sulfite + Thiocyanate in the cytoplasm. Cyanide sulfurtransferase (EC 2.8.1.1), encoded by glpE.

Iron uptake and metabolism
- 2 flavodoxin semi oxidized + NADPH -> 2 Flavodoxin reduced + H+ + NADP+ in the cytoplasm. flavodoxin reductase (NADPH), encoded by (fldA and fpr) or (fldB and fpr).

Glutathione metabolism
- 2 Reduced glutathione + Hydrogen peroxide -> Oxidized glutathione + 2 H2O in the cytoplasm. glutathione peridoxase (EC 1.11.1.9), encoded by btuE.

Butanoate metabolism
- CO2 + H2O <-> H+ + Bicarbonate in the cytoplasm. HCO3 equilibration reaction (EC 4.2.1.1), encoded by can or cynT.

Ubiquinone and other terpenoid-quinone biosynthesis
- chorismate -> Isochorismate in the cytoplasm. Isochorismate Synthase, encoded by entC.

Respiration
- ATP + Diphosphate <-> ADP + Inorganic triphosphate in the cytoplasm. polyphosphate kinase, encoded by ppk.
- ATP + Phosphate <-> ADP + Diphosphate in the cytoplasm. polyphosphate kinase, encoded by ppk.

Selenoamino acid metabolism
- ATP + H2O + Selenide -> AMP + Phosphate + Selenophosphate in the cytoplasm. Selenophosphate synthase (EC 2.7.9.3), encoded by selD.

Sulfur metabolism
- 5 H+ + 3 NADPH + Sulfite -> 3 H2O + Hydrogen sulfide + 3 NADP+ in the cytoplasm. sulfite reductase (NADPH2), encoded by cysI and cysJ.

Cofactor and Prosthetic Group Metabolism
- Hydrogen peroxide + Reduced thioredoxin -> 2 H2O + Oxidized thioredoxin in the cytoplasm. hydrogen peroxide reductase (thioredoxin) (EC 1.11.1.15, 1.11.1.16), encoded by (bcp and trxA) or (bcp and trxC) or btuE.

Glycine, serine, alanine, and threonine metabolism
- L-Allo-threonine -> Acetaldehyde + Glycine in the cytoplasm. L-allo-Threonine Aldolase, encoded by glyA or ltaE.
- L-Threonine -> Acetaldehyde + Glycine in the cytoplasm. Threonine aldolase, encoded by glyA or ltaE.

Nucleotides and nucleic acids
- 2 H2O + O2 + Urate -> Allantoin + CO2 + Hydrogen peroxide in the cytoplasm. uricase (EC 1.7.3.3), no gene assigned.

Cholesterol metabolism
- Acetoacetyl-CoA + Acetyl-CoA + H2O -> Hydroxymethyl glutaryl-CoA + CoA in the cytoplasm. Hydroxymethyl glutaryl-CoA synthase (EC 2.3.3.10), encoded by SA_RS13375.